Tryptophan Metabolism in Homo sapiens
Subsystem of S1SBMLmodel (MolecularBioinformatics/NAD-GSMM), a genome-scale metabolic model of Homo sapiens. It holds 8 reactions and 6 genes.

1. TRPO2 L-Tryptophan + Oxygen --> L-Formylkynurenine (TRPO2), EC 1.13.11.11, 1.13.11.52
   Oxygen + L-Tryptophan -> L-Formylkynurenine  (unknownCompartment1)
   Genes: TDO2 or IDO1

2. FKYNH L-Formylkynurenine + H2O --> Formate + L-Kynurenine (FKYNH), EC 3.5.1.9
   H2O + L-Formylkynurenine -> Formate + H + L-Kynurenine  (unknownCompartment1)
   Genes: AFMID

3. KYN3OX L-Kynurenine + Oxygen + NADPH + H+ --> 3-Hydroxy-L-kynurenine + NADP+ + H2O (KYN3OX), EC 1.14.13.9
   H + L-Kynurenine + NADPH + Oxygen -> H2O + 3-Hydroxy-L-kynurenine + NADP  (unknownCompartment1)
   Genes: KMO

4. HKYNH 3-Hydroxy-L-kynurenine + H2O --> 3-Hydroxyanthranilate + L-Alanine (HKYNH), EC 3.7.1.3
   H2O + 3-Hydroxy-L-kynurenine <-> 3-Hydroxyanthranilate + L-Alanine  (unknownCompartment1)
   Genes: KYNU

5. PCLAD 2-Amino-3-carboxymuconate semialdehyde --> 2-Aminomuconate semialdehyde + CO2 (PCLAD), EC 4.1.1.45
   2-Amino-3-carboxymuconate semialdehyde + H -> 2-Aminomuconate semialdehyde + CO2  (unknownCompartment1)
   Genes: ACMSD

6. r0645 2-Aminomuconate semialdehyde + NAD+ + H2O --> 2-Aminomuconate + H+ + NADH (r0645), EC 1.2.1.32
   2-Aminomuconate semialdehyde + H2O + NAD -> 2-Aminomuconate + 2 H + NADH  (unknownCompartment1)
   Genes: unknown gene

7. AMCOXO 2-Aminomuconate + NADPH + H+ + H2O --> 2-Oxoadipate + Ammonia + NADP+ (AMCOXO), EC 1.5.1.-
   2-Aminomuconate + H + H2O + NADPH -> 2-Oxoadipate + NADP + Ammonia  (unknownCompartment1)
   Genes: unknown gene

8. AMCOXO2 MitoCore 2-Aminomuconate + NADH + H+ + H2O --> 2-Oxoadipate + NH3 + NAD+ (AMCOXO2_MitoCore), EC 1.5.1.-
   2-Aminomuconate + H + H2O + NADH -> 2-Oxoadipate + NAD + Ammonia  (unknownCompartment1)
   Genes: unknown gene